One subsystem of SRR9205770.asm1 (Gibbons-Lab/2021_microbiome_course_data), a genome-scale metabolic model of an organism or community that the file does not name: 11 reactions and 4 genes.
The model file names no subsystems; reactions are grouped by the subsystem or pathway that their identifiers have in BiGG, VMH, KEGG or MetaCyc, so a group may be only a fragment of its pathway.

reaction | equation | compartment | EC | gene rule | PMID
TNT nitroreductase 4 Hydroxylamino 2 6 dinitrotoluene | H+ + 2 NADPH + 2 4 6 Trinitrotoluene => 4 Hydroxylamino 2 6 dinitrotoluene + H2O + 2 NADP+ | cytosol | - | k141_101_33 | -
2 4 6 dinitrotoluene meisenheimer dihydrideTNT derived hydroxylamines condensation | 4 Hydroxylamino 2 6 dinitrotoluene + 2 4 6 trinitrotoluene Meisenheimer dihydride complex => N N bis 3 5 dinitrotolyl amine + H2O + Nitrite | cytosol | - | none (spontaneous) | -
N N bis 3 5 dinitrotolyl  amine extrusion pump | N N bis 3 5 dinitrotolyl amine [cytosol] + H+ [periplasm] => N N bis 3 5 dinitrotolyl amine [extracellular space] + H+ [cytosol] | several | - | k141_105_347 and k141_105_349 and k141_67_273 | -
TNT nitroreductase 4 Hydroxylamino 2 6 dinitrotoluene | H+ + 2 NADH + 2 4 6 Trinitrotoluene => 4 Hydroxylamino 2 6 dinitrotoluene + H2O + 2 NAD+ | cytosol | - | k141_101_33 | -
TNT nitroreductase 2 Hydroxylamino 4 6 dinitrotoluene | H+ + 2 NADPH + 2 4 6 Trinitrotoluene => 2 Hydroxylamino 4 6 dinitrotoluene + H2O + 2 NADP+ | cytosol | - | k141_101_33 | -
2 4 6 dinitrotoluene meisenheimer dihydrideTNT derived hydroxylamines condensation | 2 Hydroxylamino 4 6 dinitrotoluene + 2 4 6 trinitrotoluene Meisenheimer dihydride complex => N 2 methyl 3 5 dinitrophenyl 4 methyl 3 5 dinitroaniline + H2O + Nitrite | cytosol | - | none (spontaneous) | -
N  2 methyl 3 5 dinitrophenyl  4 methyl 3 5 dinitroaniline extrusion pump | N 2 methyl 3 5 dinitrophenyl 4 methyl 3 5 dinitroaniline [cytosol] + H+ [periplasm] => N 2 methyl 3 5 dinitrophenyl 4 methyl 3 5 dinitroaniline [extracellular space] + H+ [cytosol] | several | - | k141_105_347 and k141_105_349 and k141_67_273 | -
TNT nitroreductase 2 Hydroxylamino 4 6 dinitrotoluene | H+ + 2 NADH + 2 4 6 Trinitrotoluene => 2 Hydroxylamino 4 6 dinitrotoluene + H2O + 2 NAD+ | cytosol | - | k141_101_33 | -
TNT nitroreductase Meisenheimer monohydride complex forming | H+ + NADPH + 2 2 4 6 Trinitrotoluene => NADP+ + 2 2 4 6 Trinitrotoluene Meisenheimer monohydride complex | cytosol | - | - | -
TNT nitroreductase Meisenheimer dihydride complex forming | H+ + NADPH + 2 2 4 6 Trinitrotoluene Meisenheimer monohydride complex => NADP+ + 2 2 4 6 trinitrotoluene Meisenheimer dihydride complex | cytosol | - | - | -
2 4 6 trinitrotoluene extrusion pump | H+ [periplasm] + 2 4 6 Trinitrotoluene [cytosol] => H+ [cytosol] + 2 4 6 Trinitrotoluene [extracellular space] | several | - | k141_105_347 and k141_105_349 and k141_67_273 | -

Genes: k141_105_347, k141_105_349, k141_67_273, k141_101_33

Subsystem: Xenobiotic tolerance